Cardiolipin Biosynthesis CL(20:5(5Z,8Z,11Z,14Z,17Z)/18:0/18:2(9Z,12Z)/18:2(9Z,12Z)) (SMP0695058)

Organism: Rattus norvegicus
Category: Metabolite Pathway / Metabolic
Propagated by homology from SMP0238

Description:
Cardiolipin (CL) is an important component of the inner mitochondrial membrane where it constitutes about 20% of the total lipid composition. It is essential for the optimal function of numerous enzymes that are involved in mitochondrial energy metabolism (Wikipedia). Cardiolipin biosynthesis occurs mainly in the mitochondria, but there also exists an alternative synthesis route for CDP-diacylglycerol that takes place in the endoplasmic reticulum. This second route may supplement this pathway. All membrane-localized enzymes are coloured dark green in the image. First, dihydroxyacetone phosphate (or glycerone phosphate) from glycolysis is used by the cytosolic enzyme glycerol-3-phosphate dehydrogenase [NAD(+)] to synthesize sn-glycerol 3-phosphate. Second, the mitochondrial outer membrane enzyme glycerol-3-phosphate acyltransferase esterifies an acyl-group to the sn-1 position of sn-glycerol 3-phosphate to form 1-acyl-sn-glycerol 3-phosphate (lysophosphatidic acid or LPA). Third, the enzyme 1-acyl-sn-glycerol-3-phosphate acyltransferase converts LPA into phosphatidic acid (PA or 1,2-diacyl-sn-glycerol 3-phosphate) by esterifying an acyl-group to the sn-2 position of the glycerol backbone. PA is then transferred to the inner mitochondrial membrane to continue cardiolipin synthesis. Fourth, magnesium-dependent phosphatidate cytidylyltransferase catalyzes the conversion of PA into CDP-diacylglycerol. Fifth, CDP-diacylglycerol--glycerol-3-phosphate 3-phosphatidyltransferase synthesizes phosphatidylglycerophosphate (PGP). Sixth, phosphatidylglycerophosphatase and protein-tyrosine phosphatase dephosphorylates PGP to form phosphatidylglycerol (PG). Last, cardiolipin synthase catalyzes the synthesis of cardiolipin by transferring a phosphatidyl group from a second CDP-diacylglycerol to PG. It requires a divalent metal cation cofactor.

References:
PMID 15057822, PMID 22673903, PMID 15489334, PMID 15632090